One subsystem of iBmic (maureencarey/paradigm), a genome-scale metabolic model of an organism or community that the file does not name: 5 reactions.
The model file names no subsystems; reactions are grouped by the subsystem or pathway that their identifiers have in BiGG, VMH, KEGG or MetaCyc, so a group may be only a fragment of its pathway.

1. C 22 sterol desaturase  NADP
   Ergosta 5 7 24 28 trienol + H+ + Nicotinamide adenine dinucleotide phosphate - reduced + O2 => Ergosta 5 7 22 24 28 tetraen 3beta ol + 2 H2O + Nicotinamide adenine dinucleotide phosphate  (cytoplasm)
   MetaNetX MNXR96405

2. C 22 sterol desaturase  NAD
   Ergosta 5 7 24 28 trienol + H+ + Nicotinamide adenine dinucleotide - reduced + O2 => Ergosta 5 7 22 24 28 tetraen 3beta ol + 2 H2O + Nicotinamide adenine dinucleotide  (cytoplasm)
   MetaNetX MNXR96406

3. Cytochrome P450 lanosterol 14 alpha demethylase  NAD
   2 H+ + Lanosterol + 3 Nicotinamide adenine dinucleotide - reduced + 3 O2 => 4 4 dimethylcholesta 8 14 24 trienol + Formate + 4 H2O + 3 Nicotinamide adenine dinucleotide  (cytoplasm)
   MetaNetX MNXR101116

4. Acyl CoAergosterol acyltransferase  yeast specific
   0.01 Ergosterol + 0.655 Hexadecenoyl-CoA (n-C16:1CoA) + 0.01 Hexacosanoyl CoA n C260CoA + 0.27 Octadecenoyl-CoA (n-C18:1CoA) + 0.02 Palmitoyl-CoA (n-C16:0CoA) + 0.03 Stearoyl-CoA (n-C18:0CoA) + 0.015 Tetradecanoyl-CoA (n-C14:0CoA) => Coenzyme A + 0.01 Ergosterol ester yeast specific  (cytoplasm)
   MetaNetX MNXR142833

5. Squalene epoxidase  endoplasmic reticular  NAD
   H+ + Nicotinamide adenine dinucleotide - reduced + O2 + Squalene => S Squalene 2 3 epoxide + H2O + Nicotinamide adenine dinucleotide  (cytoplasm)
   MetaNetX MNXR104528

Subsystem: Sterol Metabolism